Burkholderia.gladioli_2_model (LanCong07/maize): Folate Metabolism
Organism: Burkholderia gladioli
4 reactions and 1 gene.
The model file names no subsystems; reactions are grouped by the subsystem or pathway that their identifiers have in BiGG, VMH, KEGG or MetaCyc, so a group may be only a fragment of its pathway.

reaction | equation | compartment | EC | gene rule | PMID
GCALDD: Glycolaldehyde dehydrogenase | Glycolaldehyde + H2O + NAD+ → Glycolate + 2 H+ + NADH | cytosol | 1.2.1.21 | bin1_SPAdes_re_assembly_contigs_fa_41 | -
GLYCL: Glycine Cleavage System | Glycine + NAD+ + 5,6,7,8-Tetrahydrofolate → CO2 + 5,10-Methylenetetrahydrofolate + NADH + Ammonium | cytosol | 1.4.4.2, 1.8.1.4, 2.1.2.10 | - | -
MTHFD: Methylenetetrahydrofolate dehydrogenase (NADP) | 5,10-Methylenetetrahydrofolate + NADP+ ⇌ 5,10-Methenyltetrahydrofolate + NADPH | cytosol | 1.5.1.5 | - | -
MTHFC_1: Methenyltetrahydrofolate cyclohydrolase | H2O + 5,10-Methenyltetrahydrofolate → 10-Formyltetrahydrofolate + H+ | cytosol | 1.5.1.15, 3.5.4.9 | - | -